One subsystem of Gut microbiome atlas model msp_0410, a genome-scale metabolic model of Clostridiales bacterium CIM:MAG 131 (metagenomic species pangenome msp_0410): 10 reactions.
The model file names no subsystems; reactions are grouped by the subsystem or pathway that their identifiers have in BiGG, VMH, KEGG or MetaCyc, so a group may be only a fragment of its pathway.

- ATP + Toxopyrimidine => ADP + 4-Amino-5-phosphomethyl-2-methylpyrimidine in the cytosol. ATP:4-amino-5-hydroxymethyl-2-methylpyrimidine 5-phosphotransferase (EC 2.7.1.49), no gene assigned.
- ATP + 4-Amino-5-phosphomethyl-2-methylpyrimidine <=> ADP + 4-Amino-2-methyl-5-diphosphomethylpyrimidine in the cytosol. ATP:4-amino-2-methyl-5-phosphomethylpyrimidine phosphotransferase (EC 2.7.4.7), no gene assigned.
- H+ + 4-Methyl-5--2-phosphoethyl-thiazole + 4-Amino-2-methyl-5-diphosphomethylpyrimidine <=> PPi + Thiamine phosphate in the cytosol. 2-Methyl-4-amino-5-hydroxymethylpyrimidine-diphosphate:4-methyl-5- (EC 2.5.1.3), no gene assigned.
- H2O + Thiamine phosphate => Phosphate + H+ + Thiamin in the cytosol. thiamin phosphatase, extracellular (EC 3.1.3.-, 3.1.3.2), no gene assigned.
- ATP + Thiamin => AMP + TPP in the cytosol. ATP:thiamin pyrophosphotransferase (EC 2.7.6.2), no gene assigned.
- H2O + TPP => Phosphate + H+ + Thiamine phosphate in the cytosol. Thiamin diphosphate phosphohydrolase (EC 3.6.1.15), no gene assigned.
- ATP + TPP <=> ADP + Thiamin triphosphate in the cytosol. ATP:thiamin pyrophosphotransferase (EC 2.7.4.15, 2.7.6.2), no gene assigned.
- ATP + 4-Methyl-5--2-hydroxyethyl-thiazole => ADP + 4-Methyl-5--2-phosphoethyl-thiazole in the cytosol. ATP:4-methyl-5-(2-hydroxyethyl)-thiazole 2-phosphotransferase (EC 2.7.1.50), no gene assigned.
- Pyruvate + H+ + Glyceraldehyde3-phosphate => CO2 + 1-deoxy-D-xylulose5-phosphate in the cytosol. 1-Deoxy-D-xylulose-5-phosphate pyruvate-lyase (carboxylating) (EC 2.2.1.7), no gene assigned.
- L-Cysteine + C15811 <=> L-Alanine + C15812 in the cytosol. L-cysteine:[ThiI] sulfurtransferase (EC 2.8.1.7), no gene assigned.

Subsystem: Thiamine metabolism